Glyoxylate and dicarboxylate metabolism in Ligilactobacillus salivarius
Subsystem of Lactobacillus salivarius strain CCuG47825 (Tjmoutinho/Lactobacillus), a genome-scale metabolic model of Ligilactobacillus salivarius. It holds 5 reactions and 5 genes.
The model file names no subsystems; reactions are grouped by the subsystem or pathway that their identifiers have in BiGG, VMH, KEGG or MetaCyc, so a group may be only a fragment of its pathway.

- NAD + Glycerate <=> NADH + H+ + Tartronate semialdehyde in the cytosol. (R)-Glycerate:NAD+ oxidoreductase (EC 1.1.1.60), encoded by 1624__SBML_DOT>SBML_DOT__peg_._1260 or 1624__SBML_DOT>SBML_DOT__peg_._1260.
- NADP + Glycerate <=> NADPH + H+ + Tartronate semialdehyde in the cytosol. (R)-Glycerate:NADP+ oxidoreductase (EC 1.1.1.60), encoded by 1624__SBML_DOT>SBML_DOT__peg_._1260 or 1624__SBML_DOT>SBML_DOT__peg_._1260.
- NAD + Glycine + Tetrahydrofolate <=> NADH + CO2 + NH3 + 5-10-Methylenetetrahydrofolate in the cytosol. glycine synthase (EC 1.4.4.2, 1.8.1.4, 2.1.2.10), encoded by 1624__SBML_DOT>SBML_DOT__peg_._709.
- H2O + 2-Phosphoglycolate => Phosphate + Glycolate in the cytosol. 2-Phosphoglycolate phosphohydrolase (EC 3.1.3.18), encoded by 1624__SBML_DOT>SBML_DOT__peg_._307.
- H+ + Hydroxypyruvate <=> CO2 + Glycolaldehyde in the cytosol. hydroxypyruvate carboxy-lyase (glycolaldehyde-forming) (EC 4.1.1.40), encoded by 1624__SBML_DOT>SBML_DOT__peg_._1408 or 1624__SBML_DOT>SBML_DOT__peg_._1409.

Genes: 1624__SBML_DOT>SBML_DOT__peg_._1260, 1624__SBML_DOT>SBML_DOT__peg_._709, 1624__SBML_DOT>SBML_DOT__peg_._307, 1624__SBML_DOT>SBML_DOT__peg_._1408, 1624__SBML_DOT>SBML_DOT__peg_._1409